One subsystem of Achromobacter xylosoxidans G1414 (cristalzucsd/Achromobacter_xylosoxidans), a genome-scale metabolic model of Achromobacter xylosoxidans: 14 reactions and 18 genes.
The model file names no subsystems; reactions are grouped by the subsystem or pathway that their identifiers have in BiGG, VMH, KEGG or MetaCyc, so a group may be only a fragment of its pathway.

reaction | equation | compartment | EC | gene rule | PMID
Phosphoribosylpyrophosphate synthetase | Alpha-D-Ribose 5-phosphate + ATP ⇌ H+ + 5-Phospho-alpha-D-ribose 1-diphosphate + AMP | cytoplasm | 2.7.6.1 | fig|222.442.peg.3687 | -
ATP phosphoribosyltransferase | ATP + 5-Phospho-alpha-D-ribose 1-diphosphate → 1-(5-Phosphoribosyl)-ATP + Diphosphate | cytoplasm | 2.4.2.17 | fig|222.442.peg.4755 and fig|222.442.peg.2927 | -
Phosphoribosyl-ATP pyrophosphatase | 1-(5-Phosphoribosyl)-ATP + H2O → 1-(5-Phosphoribosyl)-AMP + H+ + Diphosphate | cytoplasm | 3.6.1.31 | fig|222.442.peg.4747 | -
Phosphoribosyl-AMP cyclohydrolase | 1-(5-Phosphoribosyl)-AMP + H2O → 1-(5-Phosphoribosyl)-5-[(5-phosphoribosylamino)methylideneamino]imidazole-4-carboxamide | cytoplasm | 3.5.4.19 | fig|222.442.peg.4748 | -
1-(5-phosphoribosyl)-5-[(5-phosphoribosylamino)methylideneamino)imidazole-4-carboxamide isomerase | 1-(5-Phosphoribosyl)-5-[(5-phosphoribosylamino)methylideneamino]imidazole-4-carboxamide ⇌ 5-[(5-phospho-1-deoxyribulos-1-ylamino)methylideneamino]-1-(5-phosphoribosyl)imidazole-4-carboxamide | cytoplasm | 5.3.1.16 | fig|222.442.peg.4750 | -
Imidazole-glycerol-3-phosphate synthase | L-Glutamine + 5-[(5-phospho-1-deoxyribulos-1-ylamino)methylideneamino]-1-(5-phosphoribosyl)imidazole-4-carboxamide → H+ + 5-Amino-1-(5-Phospho-D-ribosyl)imidazole-4-carboxamide + D-erythro-1-(Imidazol-4-yl)glycerol 3-phosphate + L-Glutamate | cytoplasm | 4.1.3.-, 2.4.2.- | fig|222.442.peg.4751 and fig|222.442.peg.4749 | -
Imidazoleglycerol-phosphate dehydratase | D-erythro-1-(Imidazol-4-yl)glycerol 3-phosphate → 3-(Imidazol-4-yl)-2-oxopropyl phosphate + H2O | cytoplasm | 4.2.1.19 | fig|222.442.peg.4752 | -
Histidinol-phosphate transaminase | L-Glutamate + 3-(Imidazol-4-yl)-2-oxopropyl phosphate → 2-Oxoglutarate + L-Histidinol phosphate | cytoplasm | 2.6.1.9 | fig|222.442.peg.4753 or fig|222.442.peg.2932 | -
Histidinol-phosphatase | L-Histidinol phosphate + H2O → Phosphate + L-Histidinol | cytoplasm | 3.1.3.15 | fig|222.442.peg.5538 or fig|222.442.peg.4482 | -
Histidinol dehydrogenase | 2 NAD+ + H2O + L-Histidinol → 3 H+ + L-Histidine + 2 NADH | cytoplasm | 1.1.1.23 | fig|222.442.peg.4754 | -
Histidase r | L-Histidine → Ammonium + Urocanate | cytoplasm | 4.3.1.3 | fig|222.442.peg.4848 | -
Urocanase | H2O + Urocanate → 4-Imidazolone-5-propanoate | cytoplasm | 4.2.1.49 | fig|222.442.peg.4846 | -
4 Imidazolone 5 propanoate propionase | H2O + 4-Imidazolone-5-propanoate → N-Formimino-L-glutamate | cytoplasm | - | fig|222.442.peg.4850 | -
N Formimino L glutamate formiminohydrolase | H2O + N-Formimino-L-glutamate → L-Glutamate + Formamide | cytoplasm | - | fig|222.442.peg.2214 | -

Genes: fig|222.442.peg.4755, fig|222.442.peg.2927, fig|222.442.peg.4754, fig|222.442.peg.4752, fig|222.442.peg.3687, fig|222.442.peg.4747, fig|222.442.peg.4750, fig|222.442.peg.4748, fig|222.442.peg.4753, fig|222.442.peg.2932, fig|222.442.peg.4751, fig|222.442.peg.4749, fig|222.442.peg.5538, fig|222.442.peg.4482, fig|222.442.peg.4848, fig|222.442.peg.4846, fig|222.442.peg.4850, fig|222.442.peg.2214

Subsystem: Histidine metabolism